Lipids in an organism or community that the file does not name
Subsystem of lane821s003038_bin.1.o (franciscozorrilla/soil_auxo), a genome-scale metabolic model of an organism or community that the file does not name. It holds 12 reactions and 18 genes.
The model file names no subsystems; reactions are grouped by the subsystem or pathway that their identifiers have in BiGG, VMH, KEGG or MetaCyc, so a group may be only a fragment of its pathway.

reaction | equation | compartment | EC | gene rule | PMID
Acetyl CoA C acyltransferase  decanoyl CoA | Acetyl-CoA + Decanoyl CoA <=> 3-Oxododecanoyl-CoA + CoA | cytosol | 2.3.1.16 | k141_201_flag_0_multi_1844_3512_len_431985_112 | -
Acetyl CoA C acyltransferase  dodecanoyl CoA | Acetyl-CoA + Dodecanoyl CoA n C120CoA <=> 3-Oxotetradecanoyl-CoA + CoA | cytosol | - | k141_201_flag_0_multi_1844_3512_len_431985_112 | -
Acyl CoA dehydrogenase  2 methylbutnoyl CoA | 2 2-Methylbutanoyl-CoA + O2 => 2 Trans-2-Methylbut-2-enoyl-CoA + 2 H2O | cytosol | 1.3.99.2 | k141_118_flag_0_multi_1246_7054_len_50887_3 or k141_201_flag_0_multi_1844_3512_len_431985_111 or k141_53_flag_0_multi_1291_8251_len_177249_154 | -
Acyl CoA dehydrogenase  decanoyl CoA | Decanoyl CoA + NAD+ <=> Trans-Dec-2-enoyl-CoA + H+ + NADH | cytosol | 1.3.99.3 | k141_201_flag_0_multi_1844_3512_len_431985_341 or k141_201_flag_0_multi_1844_3512_len_431985_342 | -
Acyl CoA dehydrogenase  dodecanoyl CoA | Dodecanoyl CoA n C120CoA + NAD+ <=> H+ + NADH + Trans Dodec 2 enoyl CoA | cytosol | - | k141_201_flag_0_multi_1844_3512_len_431985_341 or k141_201_flag_0_multi_1844_3512_len_431985_342 | -
3 hydroxyacyl CoA dehydratase  3 hydroxydodecanoyl CoA | (S)-3-Hydroxydodecanoyl-CoA <=> H2O + Trans Dodec 2 enoyl CoA | cytosol | 4.2.1.17, 4.2.1.74 | k141_105_flag_0_multi_1470_8008_len_227983_197 or k141_53_flag_0_multi_1291_8251_len_177249_159 | -
Acyl-CoA dehydrogenase (hexadecanoyl-CoA) | NAD+ + Palmitoyl-CoA (n-C16:0CoA) <=> H+ + Trans-Hexadec-2-enoyl-CoA + NADH | cytosol | - | k141_201_flag_0_multi_1844_3512_len_431985_341 or k141_201_flag_0_multi_1844_3512_len_431985_342 | -
Enoyl CoA hydratase  bacterial | 2-Methylprop-2-enoyl-CoA + H2O + H+ <=> S 3 Hydroxyisobutyryl CoA C25H38N7O18P3S | cytosol | 4.2.1.17 | k141_105_flag_0_multi_1470_8008_len_227983_197 or k141_53_flag_0_multi_1291_8251_len_177249_159 | -
3 hydroxyacyl CoA dehydrogenase  acetoacetyl CoA | Acetoacetyl-CoA + H+ + NADH <=> S 3 Hydroxybutyryl CoA + NAD+ | cytosol | 1.1.1.35 | k141_201_flag_0_multi_1844_3512_len_431985_113 or k141_201_flag_0_multi_1844_3512_len_431985_343 | -
3 hydroxyacyl CoA dehydratase  3 hydroxybutanoyl CoA | S 3 Hydroxybutyryl CoA <=> Crotonoyl-CoA + H2O | cytosol | 4.2.1.150, 4.2.1.17, 4.2.1.55 | k141_105_flag_0_multi_1470_8008_len_227983_197 or k141_53_flag_0_multi_1291_8251_len_177249_159 | -
3 hydroxyacyl CoA dehydrogenase | 3-Hydroxy-2-methylpropanoate + NAD+ => H+ + S Methylmalonate semialdehyde + NADH | cytosol | - | k141_201_flag_0_multi_1844_3512_len_431985_113 | -
B-ketoacyl synthetase (n-C14:0) | Acetyl-CoA + 17 H+ + 6 Malonyl CoA + 12 NADPH => 6 CO2 + 7 CoA + 5 H2O + 12 NADP+ + Tetradecanoate (n-C14:0) | cytosol | 2.3.1.41 | (k141_115_flag_0_multi_1665_5843_len_100275_8 and k141_115_flag_0_multi_1665_5843_len_100275_9 and k141_160_flag_0_multi_1425_8903_len_247029_122 and k141_160_flag_0_multi_1425_8903_len_247029_123 and k141_384_flag_1_multi_1651_7890_len_34245_16) or (k141_115_flag_0_multi_1665_5843_len_100275_8 and k141_160_flag_0_multi_1425_8903_len_247029_122 and k141_160_flag_0_multi_1425_8903_len_247029_123 and k141_201_flag_0_multi_1844_3512_len_431985_282 and k141_236_flag_0_multi_1863_0730_len_142823_97 and k141_363_flag_1_multi_1888_4775_len_86865_59) | -

Genes: k141_201_flag_0_multi_1844_3512_len_431985_112, k141_118_flag_0_multi_1246_7054_len_50887_3, k141_201_flag_0_multi_1844_3512_len_431985_111, k141_53_flag_0_multi_1291_8251_len_177249_154, k141_201_flag_0_multi_1844_3512_len_431985_341, k141_201_flag_0_multi_1844_3512_len_431985_342, k141_105_flag_0_multi_1470_8008_len_227983_197, k141_53_flag_0_multi_1291_8251_len_177249_159, k141_201_flag_0_multi_1844_3512_len_431985_113, k141_201_flag_0_multi_1844_3512_len_431985_343, k141_115_flag_0_multi_1665_5843_len_100275_8, k141_115_flag_0_multi_1665_5843_len_100275_9, k141_160_flag_0_multi_1425_8903_len_247029_122, k141_160_flag_0_multi_1425_8903_len_247029_123, k141_384_flag_1_multi_1651_7890_len_34245_16, k141_201_flag_0_multi_1844_3512_len_431985_282, k141_236_flag_0_multi_1863_0730_len_142823_97, k141_363_flag_1_multi_1888_4775_len_86865_59